Biosynthesis of nucleotide sugars - Rhodococcus pyridinivorans SB3094
KEGG pathway rpy01250
Organism: Rhodococcus pyridinivorans SB3094 (Prokaryotes > Bacteria > Actinomycetota > Rhodococcus)
The steps and any description are KEGG's general ones. This genome's genes are matched to them by orthology.
Class: Pathway map

UDP-MurNAc biosynthesis, Fru-6P => UDP-MurNAc (module M00995, complete in this genome):
(1) D-Fructose 6-phosphate => D-Glucosamine 6-phosphate. L-Glutamine + D-Fructose 6-phosphate <=> L-Glutamate + D-Glucosamine 6-phosphate (R00768, EC 2.6.1.16). Catalysed by glutamine---fructose-6-phosphate transaminase (isomerizing): Y013_08325.
(2) D-Glucosamine 6-phosphate => alpha-D-Glucosamine 1-phosphate. alpha-D-Glucosamine 1-phosphate <=> D-Glucosamine 6-phosphate (R02060, EC 5.4.2.10). Catalysed by phosphoglucosamine mutase: Y013_08350.
(3) alpha-D-Glucosamine 1-phosphate => N-Acetyl-alpha-D-glucosamine 1-phosphate. Acetyl-CoA + alpha-D-Glucosamine 1-phosphate <=> CoA + N-Acetyl-alpha-D-glucosamine 1-phosphate (R05332, EC 2.3.1.157). Catalysed by bifunctional UDP-N-acetylglucosamine pyrophosphorylase / glucosamine-1-phosphate N-acetyltransferase: glmU (Y013_21595).
(4) N-Acetyl-alpha-D-glucosamine 1-phosphate => UDP-N-acetyl-alpha-D-glucosamine. UTP + N-Acetyl-alpha-D-glucosamine 1-phosphate <=> Diphosphate + UDP-N-acetyl-alpha-D-glucosamine (R00416, EC 2.7.7.23). Catalysed by bifunctional UDP-N-acetylglucosamine pyrophosphorylase / glucosamine-1-phosphate N-acetyltransferase: glmU.
(5) UDP-N-acetyl-alpha-D-glucosamine => UDP-N-acetyl-3-(1-carboxyvinyl)-D-glucosamine. Phosphoenolpyruvate + UDP-N-acetyl-alpha-D-glucosamine <=> UDP-N-acetyl-3-(1-carboxyvinyl)-D-glucosamine + Orthophosphate (R00660, EC 2.5.1.7). Catalysed by UDP-N-acetylglucosamine 1-carboxyvinyltransferase: Y013_24640.
(6) UDP-N-acetyl-3-(1-carboxyvinyl)-D-glucosamine => UDP-N-acetylmuramate. UDP-N-acetylmuramate + NAD+ <=> UDP-N-acetyl-3-(1-carboxyvinyl)-D-glucosamine + NADH + H+ (R03191, EC 1.3.1.98). Catalysed by UDP-N-acetylmuramate dehydrogenase: murB (Y013_09515). Alternatively: UDP-N-acetylmuramate + NADP+ <=> UDP-N-acetyl-3-(1-carboxyvinyl)-D-glucosamine + NADPH + H+ (R03192, EC 1.3.1.98). Catalysed by UDP-N-acetylmuramate dehydrogenase: murB.

UDP-Glc biosynthesis, Glc => UDP-Glc (module M00549, complete in this genome):
(1) alpha-D-Glucose => alpha-D-Glucose 6-phosphate. ATP + alpha-D-Glucose <=> ADP + alpha-D-Glucose 6-phosphate (R01786, EC 2.7.1.2). Catalysed by glucokinase: Y013_05890, Y013_11560. Alternatively: Polyphosphate + alpha-D-Glucose <=> Polyphosphate + alpha-D-Glucose 6-phosphate (R02189, EC 2.7.1.63). Catalysed by polyphosphate glucokinase: Y013_01840.
(2) alpha-D-Glucose 6-phosphate => D-Glucose 1-phosphate. D-Glucose 1-phosphate <=> alpha-D-Glucose 6-phosphate (R00959, EC 5.4.2.2). Catalysed by phosphoglucomutase: Y013_07220.
(3) D-Glucose 1-phosphate => UDP-glucose. UTP + D-Glucose 1-phosphate <=> Diphosphate + UDP-glucose (R00289, EC 2.7.7.9). Catalysed by UTP--glucose-1-phosphate uridylyltransferase: Y013_21305.

dTDP-L-Rha biosynthesis, Glc-1P => dTDP-L-Rha (module M00793, complete in this genome):
(1) D-Glucose 1-phosphate => dTDP-glucose. dTTP + D-Glucose 1-phosphate <=> Diphosphate + dTDP-glucose (R02328, EC 2.7.7.24). Catalysed by glucose-1-phosphate thymidylyltransferase: Y013_10955, Y013_15075, Y013_17575.
(2) dTDP-glucose => dTDP-4-oxo-6-deoxy-D-glucose. dTDP-glucose <=> dTDP-4-oxo-6-deoxy-D-glucose + H2O (R06513, EC 4.2.1.46). Catalysed by dTDP-glucose 4,6-dehydratase: Y013_10960, Y013_15080, Y013_17580.
(3) dTDP-4-oxo-6-deoxy-D-glucose <=> dTDP-4-dehydro-beta-L-rhamnose (R06514, EC 5.1.3.13). Catalysed by dTDP-4-dehydrorhamnose 3,5-epimerase: Y013_10950, Y013_15070, Y013_17570.
(4) dTDP-4-dehydro-beta-L-rhamnose => dTDP-L-rhamnose. dTDP-L-rhamnose + NADP+ <=> dTDP-4-dehydro-beta-L-rhamnose + NADPH + H+ (R02777, EC 1.1.1.133). Catalysed by dTDP-4-dehydrorhamnose reductase: Y013_07685.

GDP-Man biosynthesis, Fru-6P => GDP-Man (module M01000, complete in this genome):
(1) D-Fructose 6-phosphate <=> D-Mannose 6-phosphate. D-Mannose 6-phosphate <=> D-Fructose 6-phosphate (R00772, EC 5.3.1.8). Catalysed by mannose-6-phosphate isomerase: Y013_07625.
(2) D-Mannose 6-phosphate <=> D-Mannose 1-phosphate (R01818, EC 5.4.2.8). Catalysed by phosphomannomutase: manB (Y013_07635), Y013_07955.
(3) D-Mannose 1-phosphate => GDP-mannose. GTP + D-Mannose 1-phosphate <=> Diphosphate + GDP-mannose (R00885, EC 2.7.7.13). Catalysed by mannose-1-phosphate guanylyltransferase: Y013_07675.

UDP-Gal biosynthesis, Gal => UDP-Gal (module M00554, complete in this genome):
(1) alpha-D-Galactose => alpha-D-Galactose 1-phosphate. ATP + alpha-D-Galactose <=> ADP + alpha-D-Galactose 1-phosphate (R01092, EC 2.7.1.6). Catalysed by galactokinase: Y013_10640, Y013_14760.
(2) alpha-D-Galactose 1-phosphate => UDP-alpha-D-galactose. UDP-glucose + alpha-D-Galactose 1-phosphate <=> D-Glucose 1-phosphate + UDP-alpha-D-galactose (R00955, EC 2.7.7.12). Catalysed by UDPglucose--hexose-1-phosphate uridylyltransferase: Y013_10645, Y013_14765.

UDP-Galf biosynthesis, UDP-Glc => UDP-Galf (module M01004, complete in this genome):
(1) UDP-glucose <=> UDP-alpha-D-galactose (R00291, EC 5.1.3.2). Catalysed by UDP-glucose 4-epimerase: Y013_01700, Y013_09385, Y013_21650.
(2) UDP-alpha-D-galactose <=> UDP-alpha-D-galactofuranose (R00505, EC 5.4.99.9). Catalysed by UDP-galactopyranose mutase: Y013_17410.

Further reactions:
  UDP-N-acetyl-alpha-D-glucosamine => UDP-N-acetyl-2-amino-2-deoxy-D-glucuronate. UDP-N-acetyl-alpha-D-glucosamine + 2 NAD+ + H2O <=> UDP-N-acetyl-2-amino-2-deoxy-D-glucuronate + 2 NADH + 2 H+ (R00421, EC 1.1.1.136). Catalysed by UDP-N-acetyl-D-glucosamine dehydrogenase: Y013_21645.
  D-Glucose 1-phosphate => ADP-glucose. ATP + D-Glucose 1-phosphate <=> Diphosphate + ADP-glucose (R00948, EC 2.7.7.27). Catalysed by glucose-1-phosphate adenylyltransferase: Y013_22930.
  alpha-D-Glucose 6-phosphate <=> D-Fructose 6-phosphate (R13199, EC 5.3.1.9). Catalysed by glucose-6-phosphate isomerase: pgi (Y013_12040), pgi (Y013_21115).
  UDP-L-arabinose <=> UDP-L-arabinofuranose (R09009, EC 5.4.99.9). Catalysed by UDP-galactopyranose mutase: Y013_17410.
  D-Fructose => D-Fructose 6-phosphate. ATP + D-Fructose <=> ADP + D-Fructose 6-phosphate (R00760, EC 2.7.1.4). Catalysed by fructokinase: Y013_22155.

Modules complete in this genome:
  UDP-Glc biosynthesis, Glc => UDP-Glc (M00549)
  UDP-Gal biosynthesis, Gal => UDP-Gal (M00554)
  dTDP-L-Rha biosynthesis, Glc-1P => dTDP-L-Rha (M00793)
  UDP-GlcNAc biosynthesis, prokaryotes, Fru-6P => UDP-GlcNAc (M00909)
  UDP-MurNAc biosynthesis, Fru-6P => UDP-MurNAc (M00995)
  UDP-Galf biosynthesis, UDP-Glc => UDP-Galf (M01004)
  GDP-Man biosynthesis, Fru-6P => GDP-Man (M01000)
